One subsystem of irreversible_cochliobolus_maize_leaf_community (niazchebuet/mazie_CH), a genome-scale metabolic model of an organism or community that the file does not name: 93 reactions and 63 genes (part 2 of 3).
The model file names no subsystems; reactions are grouped by the subsystem or pathway that their identifiers have in BiGG, VMH, KEGG or MetaCyc, so a group may be only a fragment of its pathway.

reaction | equation | compartment | EC | gene rule | PMID
xanthoxin NAD+ oxidoreductase | NAD + Xanthoxin → Abscisic Aldehyde + H+ + NADH | compartment p | - | GRMZM2G332976 | -
abscisic-aldehyde oxygen oxidoreductase | H2O + Oxygen + Abscisic Aldehyde → Abscisate + Hydrogen Peroxide | compartment p | - | GRMZM2G002315 or GRMZM2G044469 or GRMZM2G002315 or GRMZM2G406830 or GRMZM2G002315 or GRMZM5G872934 or GRMZM2G002315 or GRMZM5G899851 or GRMZM2G002315 or GRMZM2G124175 or GRMZM2G002315 or GRMZM2G019799 or GRMZM2G002315 or GRMZM2G141535 or GRMZM2G002315 or GRMZM2G141473 or GRMZM2G044469 or GRMZM2G406830 or GRMZM2G044469 or GRMZM5G872934 or GRMZM2G044469 or GRMZM5G899851 or GRMZM2G044469 or GRMZM2G124175 or GRMZM2G044469 or GRMZM2G019799 or GRMZM2G044469 or GRMZM2G141535 or GRMZM2G044469 or GRMZM2G141473 or GRMZM2G406830 or GRMZM5G872934 or GRMZM2G406830 or GRMZM5G899851 or GRMZM2G406830 or GRMZM2G124175 or GRMZM2G406830 or GRMZM2G019799 or GRMZM2G406830 or GRMZM2G141535 or GRMZM2G406830 or GRMZM2G141473 or GRMZM5G872934 or GRMZM5G899851 or GRMZM5G872934 or GRMZM2G124175 or GRMZM5G872934 or GRMZM2G019799 or GRMZM5G872934 or GRMZM2G141535 or GRMZM5G872934 or GRMZM2G141473 or GRMZM5G899851 or GRMZM2G124175 or GRMZM5G899851 or GRMZM2G019799 or GRMZM5G899851 or GRMZM2G141535 or GRMZM5G899851 or GRMZM2G141473 or GRMZM2G124175 or GRMZM2G019799 or GRMZM2G124175 or GRMZM2G141535 or GRMZM2G124175 or GRMZM2G141473 or GRMZM2G019799 or GRMZM2G141535 or GRMZM2G019799 or GRMZM2G141473 or GRMZM2G141535 or GRMZM2G141473 | -
violaxanthin ascorbate oxidoreductase (fwd) | Ascorbate + Violaxanthin → Antheraxanthin + H2O + Dehydroascorbate | compartment p | - | GRMZM2G027219 | -
violaxanthin ascorbate oxidoreductase (rev) | Antheraxanthin + H2O + Dehydroascorbate → Ascorbate + Violaxanthin | compartment p | - | GRMZM2G027219 | -
carotenoid psi-end group lyase (decyclizing) | Lycopene → Delta-Carotene | compartment p | - | GRMZM2G012966 | -
carotenoid beta-end group lyase (decyclizing) | Delta-Carotene → Alpha-Carotene | compartment p | - | GRMZM2G062151 or AC209987.4_FG002 or GRMZM2G062151 or GRMZM2G075161 or GRMZM2G062151 or GRMZM2G159353 or GRMZM2G062151 or GRMZM2G470442 or GRMZM2G062151 or GRMZM2G143235 or GRMZM2G062151 or GRMZM2G103773 or GRMZM2G062151 or GRMZM2G140915 or GRMZM2G062151 or GRMZM2G058925 or GRMZM2G062151 or GRMZM2G015542 or GRMZM2G062151 or GRMZM2G013956 or GRMZM2G062151 or GRMZM2G431288 or GRMZM2G062151 or GRMZM2G013357 or GRMZM2G062151 or GRMZM2G057086 or GRMZM2G062151 or GRMZM2G012391 or GRMZM2G062151 or GRMZM2G167986 or GRMZM2G062151 or GRMZM2G013082 or GRMZM2G062151 or GRMZM2G070109 or GRMZM2G062151 or GRMZM2G350020 or GRMZM2G062151 or AC205536.3_FG003 or GRMZM2G062151 or GRMZM2G004161 or GRMZM2G062151 or GRMZM2G078373 or GRMZM2G062151 or AC210173.4_FG005 or GRMZM2G062151 or GRMZM2G012966 or AC209987.4_FG002 or GRMZM2G075161 or AC209987.4_FG002 or GRMZM2G159353 or AC209987.4_FG002 or GRMZM2G470442 or AC209987.4_FG002 or GRMZM2G143235 or AC209987.4_FG002 or GRMZM2G103773 or AC209987.4_FG002 or GRMZM2G140915 or AC209987.4_FG002 or GRMZM2G058925 or AC209987.4_FG002 or GRMZM2G015542 or AC209987.4_FG002 or GRMZM2G013956 or AC209987.4_FG002 or GRMZM2G431288 or AC209987.4_FG002 or GRMZM2G013357 or AC209987.4_FG002 or GRMZM2G057086 or AC209987.4_FG002 or GRMZM2G012391 or AC209987.4_FG002 or GRMZM2G167986 or AC209987.4_FG002 or GRMZM2G013082 or AC209987.4_FG002 or GRMZM2G070109 or AC209987.4_FG002 or GRMZM2G350020 or AC209987.4_FG002 or AC205536.3_FG003 or AC209987.4_FG002 or GRMZM2G004161 or AC209987.4_FG002 or GRMZM2G078373 or AC209987.4_FG002 or AC210173.4_FG005 or AC209987.4_FG002 or GRMZM2G012966 or GRMZM2G075161 or GRMZM2G159353 or GRMZM2G075161 or GRMZM2G470442 or GRMZM2G075161 or GRMZM2G143235 or GRMZM2G075161 or GRMZM2G103773 or GRMZM2G075161 or GRMZM2G140915 or GRMZM2G075161 or GRMZM2G058925 or GRMZM2G075161 or GRMZM2G015542 or GRMZM2G075161 or GRMZM2G013956 or GRMZM2G075161 or GRMZM2G431288 or GRMZM2G075161 or GRMZM2G013357 or GRMZM2G075161 or GRMZM2G057086 or GRMZM2G075161 or GRMZM2G012391 or GRMZM2G075161 or GRMZM2G167986 or GRMZM2G075161 or GRMZM2G013082 or GRMZM2G075161 or GRMZM2G070109 or GRMZM2G075161 or GRMZM2G350020 or GRMZM2G075161 or AC205536.3_FG003 or GRMZM2G075161 or GRMZM2G004161 or GRMZM2G075161 or GRMZM2G078373 or GRMZM2G075161 or AC210173.4_FG005 or GRMZM2G075161 or GRMZM2G012966 or GRMZM2G159353 or GRMZM2G470442 or GRMZM2G159353 or GRMZM2G143235 or GRMZM2G159353 or GRMZM2G103773 or GRMZM2G159353 or GRMZM2G140915 or GRMZM2G159353 or GRMZM2G058925 or GRMZM2G159353 or GRMZM2G015542 or GRMZM2G159353 or GRMZM2G013956 or GRMZM2G159353 or GRMZM2G431288 or GRMZM2G159353 or GRMZM2G013357 or GRMZM2G159353 or GRMZM2G057086 or GRMZM2G159353 or GRMZM2G012391 or GRMZM2G159353 or GRMZM2G167986 or GRMZM2G159353 or GRMZM2G013082 or GRMZM2G159353 or GRMZM2G070109 or GRMZM2G159353 or GRMZM2G350020 or GRMZM2G159353 or AC205536.3_FG003 or GRMZM2G159353 or GRMZM2G004161 or GRMZM2G159353 or GRMZM2G078373 or GRMZM2G159353 or AC210173.4_FG005 or GRMZM2G159353 or GRMZM2G012966 or GRMZM2G470442 or GRMZM2G143235 or GRMZM2G470442 or GRMZM2G103773 or GRMZM2G470442 or GRMZM2G140915 or GRMZM2G470442 or GRMZM2G058925 or GRMZM2G470442 or GRMZM2G015542 or GRMZM2G470442 or GRMZM2G013956 or GRMZM2G470442 or GRMZM2G431288 or GRMZM2G470442 or GRMZM2G013357 or GRMZM2G470442 or GRMZM2G057086 or GRMZM2G470442 or GRMZM2G012391 or GRMZM2G470442 or GRMZM2G167986 or GRMZM2G470442 or GRMZM2G013082 or GRMZM2G470442 or GRMZM2G070109 or GRMZM2G470442 or GRMZM2G350020 or GRMZM2G470442 or AC205536.3_FG003 or GRMZM2G470442 or GRMZM2G004161 or GRMZM2G470442 or GRMZM2G078373 or GRMZM2G470442 or AC210173.4_FG005 or GRMZM2G470442 or GRMZM2G012966 or GRMZM2G143235 or GRMZM2G103773 or GRMZM2G143235 or GRMZM2G140915 or GRMZM2G143235 or GRMZM2G058925 or GRMZM2G143235 or GRMZM2G015542 or GRMZM2G143235 or GRMZM2G013956 or GRMZM2G143235 or GRMZM2G431288 or GRMZM2G143235 or GRMZM2G013357 or GRMZM2G143235 or GRMZM2G057086 or GRMZM2G143235 or GRMZM2G012391 or GRMZM2G143235 or GRMZM2G167986 or GRMZM2G143235 or GRMZM2G013082 or GRMZM2G143235 or GRMZM2G070109 or GRMZM2G143235 or GRMZM2G350020 or GRMZM2G143235 or AC205536.3_FG003 or GRMZM2G143235 or GRMZM2G004161 or GRMZM2G143235 or GRMZM2G078373 or GRMZM2G143235 or AC210173.4_FG005 or GRMZM2G143235 or GRMZM2G012966 or GRMZM2G103773 or GRMZM2G140915 or GRMZM2G103773 or GRMZM2G058925 or GRMZM2G103773 or GRMZM2G015542 or GRMZM2G103773 or GRMZM2G013956 or GRMZM2G103773 or GRMZM2G431288 or GRMZM2G103773 or GRMZM2G013357 or GRMZM2G103773 or GRMZM2G057086 or GRMZM2G103773 or GRMZM2G012391 or GRMZM2G103773 or GRMZM2G167986 or GRMZM2G103773 or GRMZM2G013082 or GRMZM2G103773 or GRMZM2G070109 or GRMZM2G103773 or GRMZM2G350020 or GRMZM2G103773 or AC205536.3_FG003 or GRMZM2G103773 or GRMZM2G004161 or GRMZM2G103773 or GRMZM2G078373 or GRMZM2G103773 or AC210173.4_FG005 or GRMZM2G103773 or GRMZM2G012966 or GRMZM2G140915 or GRMZM2G058925 or GRMZM2G140915 or GRMZM2G015542 or GRMZM2G140915 or GRMZM2G013956 or GRMZM2G140915 or GRMZM2G431288 or GRMZM2G140915 or GRMZM2G013357 or GRMZM2G140915 or GRMZM2G057086 or GRMZM2G140915 or GRMZM2G012391 or GRMZM2G140915 or GRMZM2G167986 or GRMZM2G140915 or GRMZM2G013082 or GRMZM2G140915 or GRMZM2G070109 or GRMZM2G140915 or GRMZM2G350020 or GRMZM2G140915 or AC205536.3_FG003 or GRMZM2G140915 or GRMZM2G004161 or GRMZM2G140915 or GRMZM2G078373 or GRMZM2G140915 or AC210173.4_FG005 or GRMZM2G140915 or GRMZM2G012966 or GRMZM2G058925 or GRMZM2G015542 or GRMZM2G058925 or GRMZM2G013956 or GRMZM2G058925 or GRMZM2G431288 or GRMZM2G058925 or GRMZM2G013357 or GRMZM2G058925 or GRMZM2G057086 or GRMZM2G058925 or GRMZM2G012391 or GRMZM2G058925 or GRMZM2G167986 or GRMZM2G058925 or GRMZM2G013082 or GRMZM2G058925 or GRMZM2G070109 or GRMZM2G058925 or GRMZM2G350020 or GRMZM2G058925 or AC205536.3_FG003 or GRMZM2G058925 or GRMZM2G004161 or GRMZM2G058925 or GRMZM2G078373 or GRMZM2G058925 or AC210173.4_FG005 or GRMZM2G058925 or GRMZM2G012966 or GRMZM2G015542 or GRMZM2G013956 or GRMZM2G015542 or GRMZM2G431288 or GRMZM2G015542 or GRMZM2G013357 or GRMZM2G015542 or GRMZM2G057086 or GRMZM2G015542 or GRMZM2G012391 or GRMZM2G015542 or GRMZM2G167986 or GRMZM2G015542 or GRMZM2G013082 or GRMZM2G015542 or GRMZM2G070109 or GRMZM2G015542 or GRMZM2G350020 or GRMZM2G015542 or AC205536.3_FG003 or GRMZM2G015542 or GRMZM2G004161 or GRMZM2G015542 or GRMZM2G078373 or GRMZM2G015542 or AC210173.4_FG005 or GRMZM2G015542 or GRMZM2G012966 or GRMZM2G013956 or GRMZM2G431288 or GRMZM2G013956 or GRMZM2G013357 or GRMZM2G013956 or GRMZM2G057086 or GRMZM2G013956 or GRMZM2G012391 or GRMZM2G013956 or GRMZM2G167986 or GRMZM2G013956 or GRMZM2G013082 or GRMZM2G013956 or GRMZM2G070109 or GRMZM2G013956 or GRMZM2G350020 or GRMZM2G013956 or AC205536.3_FG003 or GRMZM2G013956 or GRMZM2G004161 or GRMZM2G013956 or GRMZM2G078373 or GRMZM2G013956 or AC210173.4_FG005 or GRMZM2G013956 or GRMZM2G012966 or GRMZM2G431288 or GRMZM2G013357 or GRMZM2G431288 or GRMZM2G057086 or GRMZM2G431288 or GRMZM2G012391 or GRMZM2G431288 or GRMZM2G167986 or GRMZM2G431288 or GRMZM2G013082 or GRMZM2G431288 or GRMZM2G070109 or GRMZM2G431288 or GRMZM2G350020 or GRMZM2G431288 or AC205536.3_FG003 or GRMZM2G431288 or GRMZM2G004161 or GRMZM2G431288 or GRMZM2G078373 or GRMZM2G431288 or AC210173.4_FG005 or GRMZM2G431288 or GRMZM2G012966 or GRMZM2G013357 or GRMZM2G057086 or GRMZM2G013357 or GRMZM2G012391 or GRMZM2G013357 or GRMZM2G167986 or GRMZM2G013357 or GRMZM2G013082 or GRMZM2G013357 or GRMZM2G070109 or GRMZM2G013357 or GRMZM2G350020 or GRMZM2G013357 or AC205536.3_FG003 or GRMZM2G013357 or GRMZM2G004161 or GRMZM2G013357 or GRMZM2G078373 or GRMZM2G013357 or AC210173.4_FG005 or GRMZM2G013357 or GRMZM2G012966 or GRMZM2G057086 or GRMZM2G012391 or GRMZM2G057086 or GRMZM2G167986 or GRMZM2G057086 or GRMZM2G013082 or GRMZM2G057086 or GRMZM2G070109 or GRMZM2G057086 or GRMZM2G350020 or GRMZM2G057086 or AC205536.3_FG003 or GRMZM2G057086 or GRMZM2G004161 or GRMZM2G057086 or GRMZM2G078373 or GRMZM2G057086 or AC210173.4_FG005 or GRMZM2G057086 or GRMZM2G012966 or GRMZM2G012391 or GRMZM2G167986 or GRMZM2G012391 or GRMZM2G013082 or GRMZM2G012391 or GRMZM2G070109 or GRMZM2G012391 or GRMZM2G350020 or GRMZM2G012391 or AC205536.3_FG003 or GRMZM2G012391 or GRMZM2G004161 or GRMZM2G012391 or GRMZM2G078373 or GRMZM2G012391 or AC210173.4_FG005 or GRMZM2G012391 or GRMZM2G012966 or GRMZM2G167986 or GRMZM2G013082 or GRMZM2G167986 or GRMZM2G070109 or GRMZM2G167986 or GRMZM2G350020 or GRMZM2G167986 or AC205536.3_FG003 or GRMZM2G167986 or GRMZM2G004161 or GRMZM2G167986 or GRMZM2G078373 or GRMZM2G167986 or AC210173.4_FG005 or GRMZM2G167986 or GRMZM2G012966 or GRMZM2G013082 or GRMZM2G070109 or GRMZM2G013082 or GRMZM2G350020 or GRMZM2G013082 or AC205536.3_FG003 or GRMZM2G013082 or GRMZM2G004161 or GRMZM2G013082 or GRMZM2G078373 or GRMZM2G013082 or AC210173.4_FG005 or GRMZM2G013082 or GRMZM2G012966 or GRMZM2G070109 or GRMZM2G350020 or GRMZM2G070109 or AC205536.3_FG003 or GRMZM2G070109 or GRMZM2G004161 or GRMZM2G070109 or GRMZM2G078373 or GRMZM2G070109 or AC210173.4_FG005 or GRMZM2G070109 or GRMZM2G012966 or GRMZM2G350020 or AC205536.3_FG003 or GRMZM2G350020 or GRMZM2G004161 or GRMZM2G350020 or GRMZM2G078373 or GRMZM2G350020 or AC210173.4_FG005 or GRMZM2G350020 or GRMZM2G012966 or AC205536.3_FG003 or GRMZM2G004161 or AC205536.3_FG003 or GRMZM2G078373 or AC205536.3_FG003 or AC210173.4_FG005 or AC205536.3_FG003 or GRMZM2G012966 or GRMZM2G004161 or GRMZM2G078373 or GRMZM2G004161 or AC210173.4_FG005 or GRMZM2G004161 or GRMZM2G012966 or GRMZM2G078373 or AC210173.4_FG005 or GRMZM2G078373 or GRMZM2G012966 or AC210173.4_FG005 or GRMZM2G012966 or GRMZM5G849107 | -
alpha-carotene,NADH oxygen 3-oxidoreductase | H+ + NADH + Oxygen + Alpha-Carotene → H2O + NAD + Zeinoxanthin | compartment p | - | GRMZM2G454425 | -
carotenoid psi-end group lyase (decyclizing) | Delta-Carotene → Epsilon-Carotene | compartment p | - | GRMZM2G012966 | -
7,9,7',9'-tetracis-lycopene cis-trans-isomerase | Lycopene → 7,9,7',9'-Tetracis-Lycopene | compartment p | - | - | -
alpha-cryptoxanthin,NADH oxygen 3-oxidoreductase | H+ + NADH + Oxygen + Alpha-Cryptoxanthin → H2O + NAD + Lutein | compartment p | - | GRMZM2G454425 | -
15-cis-phytoene:plastoquinone oxidoreductase | 15-Cis-Phytoene + Plastoquinone → 15,9'-Dicis-Phytofluene + Plastoquinol | compartment p | - | GRMZM2G410515 | -
15,9'-dicis-phytofluene plastoquinone oxidoreductase | Plastoquinone + 15,9'-Dicis-Phytofluene → 9,15,9'-Tricis-Zeta-Carotene + Plastoquinol | compartment p | - | GRMZM2G410515 | -
9,15,9'-tricis-zeta-carotene cis-trans-isomerase | 9,15,9'-Tricis-Zeta-Carotene → 9,9'-Dicis-Zeta-Carotene | compartment p | - | GRMZM2G011746 | -
prephytoene diphosphate geranylgeranyl-diphosphate geranylgeranyltransferase (rev) | Diphosphate + 15-Cis-Phytoene → Prephytoene Diphosphate | compartment p | - | GRMZM2G149317 | -
prephytoene diphosphate geranylgeranyl-diphosphate geranylgeranyltransferase (fwd) | Prephytoene Diphosphate → Diphosphate + 15-Cis-Phytoene | compartment p | - | GRMZM2G149317 | -
Geranylgeranyl-diphosphate geranylgeranyl-diphosphate geranylgeranyltransferase | 2 Geranylgeranyl Diphosphate → Prephytoene Diphosphate + Diphosphate | q | - | GRMZM2G149317 | -
prephytoene diphosphate geranylgeranyl-diphosphate geranylgeranyltransferase | Prephytoene Diphosphate → Diphosphate + 15-Cis-Phytoene | q | - | GRMZM2G149317 or GRMZM2G300348 | -
15-cis-phytoene:plastoquinone oxidoreductase | 15-Cis-Phytoene + Plastoquinone → 15,9'-Dicis-Phytofluene + Plastoquinol | q | - | GRMZM2G410515 | -
15,9'-dicis-phytofluene plastoquinone oxidoreductase | Plastoquinone + 15,9'-Dicis-Phytofluene → 9,15,9'-Tricis-Zeta-Carotene + Plastoquinol | q | - | GRMZM2G410515 | -
9,15,9'-tricis-zeta-carotene cis-trans-isomerase | 9,15,9'-Tricis-Zeta-Carotene → 9,9'-Dicis-Zeta-Carotene | q | - | GRMZM2G011746 | -
prephytoene diphosphate geranylgeranyl-diphosphate geranylgeranyltransferase (rev) | Diphosphate + 15-Cis-Phytoene → Prephytoene Diphosphate | q | - | GRMZM2G149317 | -
prephytoene diphosphate geranylgeranyl-diphosphate geranylgeranyltransferase (fwd) | Prephytoene Diphosphate → Diphosphate + 15-Cis-Phytoene | q | - | GRMZM2G149317 | -
9'-cis-Neoxanthin 9-cis-epoxycarotenoid dioxygenase | 9'-Cis-Neoxanthin + Oxygen → C25-Allenic-Apo-Aldehyde + Xanthoxin | cytosol | - | GRMZM2G446858 or GRMZM2G164967 or GRMZM2G446858 or wc1 or GRMZM2G446858 or GRMZM2G417954 or GRMZM2G446858 or GRMZM2G330848 or GRMZM2G446858 or GRMZM5G838285 or GRMZM2G446858 or GRMZM5G858784 or GRMZM2G446858 or GRMZM2G158657 or GRMZM2G446858 or GRMZM2G408158 or GRMZM2G446858 or AC194863.3_FGP006 or GRMZM2G446858 or GRMZM2G407181 or GRMZM2G446858 or vp14 or GRMZM2G164967 or wc1 or GRMZM2G164967 or GRMZM2G417954 or GRMZM2G164967 or GRMZM2G330848 or GRMZM2G164967 or GRMZM5G838285 or GRMZM2G164967 or GRMZM5G858784 or GRMZM2G164967 or GRMZM2G158657 or GRMZM2G164967 or GRMZM2G408158 or GRMZM2G164967 or AC194863.3_FGP006 or GRMZM2G164967 or GRMZM2G407181 or GRMZM2G164967 or vp14 or wc1 or GRMZM2G417954 or wc1 or GRMZM2G330848 or wc1 or GRMZM5G838285 or wc1 or GRMZM5G858784 or wc1 or GRMZM2G158657 or wc1 or GRMZM2G408158 or wc1 or AC194863.3_FGP006 or wc1 or GRMZM2G407181 or wc1 or vp14 or GRMZM2G417954 or GRMZM2G330848 or GRMZM2G417954 or GRMZM5G838285 or GRMZM2G417954 or GRMZM5G858784 or GRMZM2G417954 or GRMZM2G158657 or GRMZM2G417954 or GRMZM2G408158 or GRMZM2G417954 or AC194863.3_FGP006 or GRMZM2G417954 or GRMZM2G407181 or GRMZM2G417954 or vp14 or GRMZM2G330848 or GRMZM5G838285 or GRMZM2G330848 or GRMZM5G858784 or GRMZM2G330848 or GRMZM2G158657 or GRMZM2G330848 or GRMZM2G408158 or GRMZM2G330848 or AC194863.3_FGP006 or GRMZM2G330848 or GRMZM2G407181 or GRMZM2G330848 or vp14 or GRMZM5G838285 or GRMZM5G858784 or GRMZM5G838285 or GRMZM2G158657 or GRMZM5G838285 or GRMZM2G408158 or GRMZM5G838285 or AC194863.3_FGP006 or GRMZM5G838285 or GRMZM2G407181 or GRMZM5G838285 or vp14 or GRMZM5G858784 or GRMZM2G158657 or GRMZM5G858784 or GRMZM2G408158 or GRMZM5G858784 or AC194863.3_FGP006 or GRMZM5G858784 or GRMZM2G407181 or GRMZM5G858784 or vp14 or GRMZM2G158657 or GRMZM2G408158 or GRMZM2G158657 or AC194863.3_FGP006 or GRMZM2G158657 or GRMZM2G407181 or GRMZM2G158657 or vp14 or GRMZM2G408158 or AC194863.3_FGP006 or GRMZM2G408158 or GRMZM2G407181 or GRMZM2G408158 or vp14 or AC194863.3_FGP006 or GRMZM2G407181 or AC194863.3_FGP006 or vp14 or GRMZM2G407181 or vp14 | -
9'-cis-Neoxanthin 9-cis-epoxycarotenoid dioxygenase | 9'-Cis-Neoxanthin + Oxygen → C25-Allenic-Apo-Aldehyde + Xanthoxin | d | - | GRMZM2G446858 or GRMZM2G164967 or GRMZM2G446858 or wc1 or GRMZM2G446858 or GRMZM2G417954 or GRMZM2G446858 or GRMZM2G330848 or GRMZM2G446858 or GRMZM5G838285 or GRMZM2G446858 or GRMZM5G858784 or GRMZM2G446858 or GRMZM2G158657 or GRMZM2G446858 or GRMZM2G408158 or GRMZM2G446858 or AC194863.3_FGP006 or GRMZM2G446858 or GRMZM2G407181 or GRMZM2G446858 or vp14 or GRMZM2G164967 or wc1 or GRMZM2G164967 or GRMZM2G417954 or GRMZM2G164967 or GRMZM2G330848 or GRMZM2G164967 or GRMZM5G838285 or GRMZM2G164967 or GRMZM5G858784 or GRMZM2G164967 or GRMZM2G158657 or GRMZM2G164967 or GRMZM2G408158 or GRMZM2G164967 or AC194863.3_FGP006 or GRMZM2G164967 or GRMZM2G407181 or GRMZM2G164967 or vp14 or wc1 or GRMZM2G417954 or wc1 or GRMZM2G330848 or wc1 or GRMZM5G838285 or wc1 or GRMZM5G858784 or wc1 or GRMZM2G158657 or wc1 or GRMZM2G408158 or wc1 or AC194863.3_FGP006 or wc1 or GRMZM2G407181 or wc1 or vp14 or GRMZM2G417954 or GRMZM2G330848 or GRMZM2G417954 or GRMZM5G838285 or GRMZM2G417954 or GRMZM5G858784 or GRMZM2G417954 or GRMZM2G158657 or GRMZM2G417954 or GRMZM2G408158 or GRMZM2G417954 or AC194863.3_FGP006 or GRMZM2G417954 or GRMZM2G407181 or GRMZM2G417954 or vp14 or GRMZM2G330848 or GRMZM5G838285 or GRMZM2G330848 or GRMZM5G858784 or GRMZM2G330848 or GRMZM2G158657 or GRMZM2G330848 or GRMZM2G408158 or GRMZM2G330848 or AC194863.3_FGP006 or GRMZM2G330848 or GRMZM2G407181 or GRMZM2G330848 or vp14 or GRMZM5G838285 or GRMZM5G858784 or GRMZM5G838285 or GRMZM2G158657 or GRMZM5G838285 or GRMZM2G408158 or GRMZM5G838285 or AC194863.3_FGP006 or GRMZM5G838285 or GRMZM2G407181 or GRMZM5G838285 or vp14 or GRMZM5G858784 or GRMZM2G158657 or GRMZM5G858784 or GRMZM2G408158 or GRMZM5G858784 or AC194863.3_FGP006 or GRMZM5G858784 or GRMZM2G407181 or GRMZM5G858784 or vp14 or GRMZM2G158657 or GRMZM2G408158 or GRMZM2G158657 or AC194863.3_FGP006 or GRMZM2G158657 or GRMZM2G407181 or GRMZM2G158657 or vp14 or GRMZM2G408158 or AC194863.3_FGP006 or GRMZM2G408158 or GRMZM2G407181 or GRMZM2G408158 or vp14 or AC194863.3_FGP006 or GRMZM2G407181 or AC194863.3_FGP006 or vp14 or GRMZM2G407181 or vp14 | -
abscisate,NADPH oxygen oxidoreductase (8'-hydroxylating) | Abscisate + Oxygen + H+ + NADPH → 8'-Hydroxyabscisate + H2O + NADP | d | - | GRMZM2G179147 or GRMZM2G126505 | -
rxn07407 | 8'-Hydroxyabscisate → Phaseic Acid | d | - | - | -
alpha-carotene,NADH oxygen 3-oxidoreductase | Alpha-Carotene + H+ + NADH + Oxygen → Zeinoxanthin + H2O + NAD | mitochondrion | - | GRMZM2G454425 | -
alpha-carotene,NADH oxygen 3-oxidoreductase | Alpha-Carotene + H+ + Oxygen + NADH → Zeinoxanthin + H2O + NAD | compartment x | - | GRMZM2G454425 | -
alpha-carotene,NADH oxygen 3-oxidoreductase | Alpha-Carotene + H+ + NADH + Oxygen → Zeinoxanthin + H2O + NAD | nucleus | - | GRMZM2G454425 | -
rxn07385 | (2'S)-Deoxymyxol 2'-(2,4-Di-O-Methyl-Alpha-L-Fucoside) → (3R,2'S)-Myxol 2'-(2,4-Di-O-Methyl-Alpha-L-Fucoside) | compartment p | - | GRMZM2G454425 | -
rxn07387 | (2'S)-Deoxymyxol 2'-Alpha-L-Fucoside → (3R,2'S)-Myxol 2'-Alpha-L-Fucoside | compartment p | - | GRMZM2G454425 | -
beta-carotene,NADH oxygen 3-oxidoreductase | Beta-Carotene + H+ + NADH + Oxygen → Beta-Cryptoxanthin + H2O + NAD | mitochondrion | - | GRMZM2G454425 | -
beta-cryptoxanthin,NADH oxygen 3'-oxidoreductase | H+ + NADH + Oxygen + Beta-Cryptoxanthin → Zeaxanthin + H2O + NAD | mitochondrion | - | GRMZM2G454425 | -
beta-carotene,NADH oxygen 3-oxidoreductase | Beta-Carotene + H+ + Oxygen + NADH → Beta-Cryptoxanthin + H2O + NAD | compartment x | - | GRMZM2G454425 | -
beta-cryptoxanthin,NADH oxygen 3'-oxidoreductase | H+ + Oxygen + NADH + Beta-Cryptoxanthin → Zeaxanthin + H2O + NAD | compartment x | - | GRMZM2G454425 | -
beta-carotene,NADH oxygen 3-oxidoreductase | Beta-Carotene + H+ + NADH + Oxygen → Beta-Cryptoxanthin + H2O + NAD | nucleus | - | GRMZM2G454425 | -
beta-cryptoxanthin,NADH oxygen 3'-oxidoreductase | H+ + NADH + Oxygen + Beta-Cryptoxanthin → Zeaxanthin + H2O + NAD | nucleus | - | GRMZM2G454425 | -
echinenone,NADH oxygen 3'-oxidoreductase | Echinenone + H+ + NADH + Oxygen → 3'-Hydroxyechinenone + H2O + NAD | compartment p | - | GRMZM2G454425 | -
3'-hydroxyechinenone,NADH oxygen 3-oxidoreductase | H+ + NADH + Oxygen + 3'-Hydroxyechinenone → Adonixanthin + H2O + NAD | compartment p | - | GRMZM2G454425 | -
echinenone,NADH oxygen 3-oxidoreductase | H+ + NADH + Oxygen + Echinenone → 3-Hydroxyechinenone + H2O + NAD | compartment p | - | GRMZM2G454425 | -
3-hydroxyechinenone,NADH oxygen 3'-oxidoreductase | H+ + NADH + Oxygen + 3-Hydroxyechinenone → H2O + NAD + Adonixanthin | compartment p | - | GRMZM2G454425 | -
canthaxanthin,NADH oxygen 3-oxidoreductase | Canthaxanthin + H+ + NADH + Oxygen → Phoenicoxanthin + H2O + NAD | compartment p | - | GRMZM2G454425 | -
phoenicoxanthin,NADH oxygen 3'-oxidoreductase | H+ + NADH + Oxygen + Phoenicoxanthin → Astaxanthin + H2O + NAD | compartment p | - | GRMZM2G454425 | -
carotenoid beta-end group lyase (decyclizing) | Gamma-Carotene → Beta-Carotene | q | - | GRMZM2G062151 or AC209987.4_FG002 or GRMZM2G062151 or GRMZM2G075161 or GRMZM2G062151 or GRMZM2G159353 or GRMZM2G062151 or GRMZM2G470442 or GRMZM2G062151 or AC205536.3_FG003 or GRMZM2G062151 or GRMZM2G143235 or GRMZM2G062151 or GRMZM2G103773 or GRMZM2G062151 or GRMZM2G004161 or GRMZM2G062151 or GRMZM2G140915 or GRMZM2G062151 or GRMZM2G058925 or GRMZM2G062151 or GRMZM2G013956 or GRMZM2G062151 or GRMZM2G431288 or GRMZM2G062151 or GRMZM2G013357 or GRMZM2G062151 or GRMZM2G078373 or GRMZM2G062151 or GRMZM2G015542 or GRMZM2G062151 or AC210173.4_FG005 or GRMZM2G062151 or GRMZM2G057086 or GRMZM2G062151 or GRMZM2G012391 or GRMZM2G062151 or GRMZM2G167986 or GRMZM2G062151 or GRMZM2G013082 or GRMZM2G062151 or GRMZM2G070109 or GRMZM2G062151 or GRMZM2G350020 or AC209987.4_FG002 or GRMZM2G075161 or AC209987.4_FG002 or GRMZM2G159353 or AC209987.4_FG002 or GRMZM2G470442 or AC209987.4_FG002 or AC205536.3_FG003 or AC209987.4_FG002 or GRMZM2G143235 or AC209987.4_FG002 or GRMZM2G103773 or AC209987.4_FG002 or GRMZM2G004161 or AC209987.4_FG002 or GRMZM2G140915 or AC209987.4_FG002 or GRMZM2G058925 or AC209987.4_FG002 or GRMZM2G013956 or AC209987.4_FG002 or GRMZM2G431288 or AC209987.4_FG002 or GRMZM2G013357 or AC209987.4_FG002 or GRMZM2G078373 or AC209987.4_FG002 or GRMZM2G015542 or AC209987.4_FG002 or AC210173.4_FG005 or AC209987.4_FG002 or GRMZM2G057086 or AC209987.4_FG002 or GRMZM2G012391 or AC209987.4_FG002 or GRMZM2G167986 or AC209987.4_FG002 or GRMZM2G013082 or AC209987.4_FG002 or GRMZM2G070109 or AC209987.4_FG002 or GRMZM2G350020 or GRMZM2G075161 or GRMZM2G159353 or GRMZM2G075161 or GRMZM2G470442 or GRMZM2G075161 or AC205536.3_FG003 or GRMZM2G075161 or GRMZM2G143235 or GRMZM2G075161 or GRMZM2G103773 or GRMZM2G075161 or GRMZM2G004161 or GRMZM2G075161 or GRMZM2G140915 or GRMZM2G075161 or GRMZM2G058925 or GRMZM2G075161 or GRMZM2G013956 or GRMZM2G075161 or GRMZM2G431288 or GRMZM2G075161 or GRMZM2G013357 or GRMZM2G075161 or GRMZM2G078373 or GRMZM2G075161 or GRMZM2G015542 or GRMZM2G075161 or AC210173.4_FG005 or GRMZM2G075161 or GRMZM2G057086 or GRMZM2G075161 or GRMZM2G012391 or GRMZM2G075161 or GRMZM2G167986 or GRMZM2G075161 or GRMZM2G013082 or GRMZM2G075161 or GRMZM2G070109 or GRMZM2G075161 or GRMZM2G350020 or GRMZM2G159353 or GRMZM2G470442 or GRMZM2G159353 or AC205536.3_FG003 or GRMZM2G159353 or GRMZM2G143235 or GRMZM2G159353 or GRMZM2G103773 or GRMZM2G159353 or GRMZM2G004161 or GRMZM2G159353 or GRMZM2G140915 or GRMZM2G159353 or GRMZM2G058925 or GRMZM2G159353 or GRMZM2G013956 or GRMZM2G159353 or GRMZM2G431288 or GRMZM2G159353 or GRMZM2G013357 or GRMZM2G159353 or GRMZM2G078373 or GRMZM2G159353 or GRMZM2G015542 or GRMZM2G159353 or AC210173.4_FG005 or GRMZM2G159353 or GRMZM2G057086 or GRMZM2G159353 or GRMZM2G012391 or GRMZM2G159353 or GRMZM2G167986 or GRMZM2G159353 or GRMZM2G013082 or GRMZM2G159353 or GRMZM2G070109 or GRMZM2G159353 or GRMZM2G350020 or GRMZM2G470442 or AC205536.3_FG003 or GRMZM2G470442 or GRMZM2G143235 or GRMZM2G470442 or GRMZM2G103773 or GRMZM2G470442 or GRMZM2G004161 or GRMZM2G470442 or GRMZM2G140915 or GRMZM2G470442 or GRMZM2G058925 or GRMZM2G470442 or GRMZM2G013956 or GRMZM2G470442 or GRMZM2G431288 or GRMZM2G470442 or GRMZM2G013357 or GRMZM2G470442 or GRMZM2G078373 or GRMZM2G470442 or GRMZM2G015542 or GRMZM2G470442 or AC210173.4_FG005 or GRMZM2G470442 or GRMZM2G057086 or GRMZM2G470442 or GRMZM2G012391 or GRMZM2G470442 or GRMZM2G167986 or GRMZM2G470442 or GRMZM2G013082 or GRMZM2G470442 or GRMZM2G070109 or GRMZM2G470442 or GRMZM2G350020 or AC205536.3_FG003 or GRMZM2G143235 or AC205536.3_FG003 or GRMZM2G103773 or AC205536.3_FG003 or GRMZM2G004161 or AC205536.3_FG003 or GRMZM2G140915 or AC205536.3_FG003 or GRMZM2G058925 or AC205536.3_FG003 or GRMZM2G013956 or AC205536.3_FG003 or GRMZM2G431288 or AC205536.3_FG003 or GRMZM2G013357 or AC205536.3_FG003 or GRMZM2G078373 or AC205536.3_FG003 or GRMZM2G015542 or AC205536.3_FG003 or AC210173.4_FG005 or AC205536.3_FG003 or GRMZM2G057086 or AC205536.3_FG003 or GRMZM2G012391 or AC205536.3_FG003 or GRMZM2G167986 or AC205536.3_FG003 or GRMZM2G013082 or AC205536.3_FG003 or GRMZM2G070109 or AC205536.3_FG003 or GRMZM2G350020 or GRMZM2G143235 or GRMZM2G103773 or GRMZM2G143235 or GRMZM2G004161 or GRMZM2G143235 or GRMZM2G140915 or GRMZM2G143235 or GRMZM2G058925 or GRMZM2G143235 or GRMZM2G013956 or GRMZM2G143235 or GRMZM2G431288 or GRMZM2G143235 or GRMZM2G013357 or GRMZM2G143235 or GRMZM2G078373 or GRMZM2G143235 or GRMZM2G015542 or GRMZM2G143235 or AC210173.4_FG005 or GRMZM2G143235 or GRMZM2G057086 or GRMZM2G143235 or GRMZM2G012391 or GRMZM2G143235 or GRMZM2G167986 or GRMZM2G143235 or GRMZM2G013082 or GRMZM2G143235 or GRMZM2G070109 or GRMZM2G143235 or GRMZM2G350020 or GRMZM2G103773 or GRMZM2G004161 or GRMZM2G103773 or GRMZM2G140915 or GRMZM2G103773 or GRMZM2G058925 or GRMZM2G103773 or GRMZM2G013956 or GRMZM2G103773 or GRMZM2G431288 or GRMZM2G103773 or GRMZM2G013357 or GRMZM2G103773 or GRMZM2G078373 or GRMZM2G103773 or GRMZM2G015542 or GRMZM2G103773 or AC210173.4_FG005 or GRMZM2G103773 or GRMZM2G057086 or GRMZM2G103773 or GRMZM2G012391 or GRMZM2G103773 or GRMZM2G167986 or GRMZM2G103773 or GRMZM2G013082 or GRMZM2G103773 or GRMZM2G070109 or GRMZM2G103773 or GRMZM2G350020 or GRMZM2G004161 or GRMZM2G140915 or GRMZM2G004161 or GRMZM2G058925 or GRMZM2G004161 or GRMZM2G013956 or GRMZM2G004161 or GRMZM2G431288 or GRMZM2G004161 or GRMZM2G013357 or GRMZM2G004161 or GRMZM2G078373 or GRMZM2G004161 or GRMZM2G015542 or GRMZM2G004161 or AC210173.4_FG005 or GRMZM2G004161 or GRMZM2G057086 or GRMZM2G004161 or GRMZM2G012391 or GRMZM2G004161 or GRMZM2G167986 or GRMZM2G004161 or GRMZM2G013082 or GRMZM2G004161 or GRMZM2G070109 or GRMZM2G004161 or GRMZM2G350020 or GRMZM2G140915 or GRMZM2G058925 or GRMZM2G140915 or GRMZM2G013956 or GRMZM2G140915 or GRMZM2G431288 or GRMZM2G140915 or GRMZM2G013357 or GRMZM2G140915 or GRMZM2G078373 or GRMZM2G140915 or GRMZM2G015542 or GRMZM2G140915 or AC210173.4_FG005 or GRMZM2G140915 or GRMZM2G057086 or GRMZM2G140915 or GRMZM2G012391 or GRMZM2G140915 or GRMZM2G167986 or GRMZM2G140915 or GRMZM2G013082 or GRMZM2G140915 or GRMZM2G070109 or GRMZM2G140915 or GRMZM2G350020 or GRMZM2G058925 or GRMZM2G013956 or GRMZM2G058925 or GRMZM2G431288 or GRMZM2G058925 or GRMZM2G013357 or GRMZM2G058925 or GRMZM2G078373 or GRMZM2G058925 or GRMZM2G015542 or GRMZM2G058925 or AC210173.4_FG005 or GRMZM2G058925 or GRMZM2G057086 or GRMZM2G058925 or GRMZM2G012391 or GRMZM2G058925 or GRMZM2G167986 or GRMZM2G058925 or GRMZM2G013082 or GRMZM2G058925 or GRMZM2G070109 or GRMZM2G058925 or GRMZM2G350020 or GRMZM2G013956 or GRMZM2G431288 or GRMZM2G013956 or GRMZM2G013357 or GRMZM2G013956 or GRMZM2G078373 or GRMZM2G013956 or GRMZM2G015542 or GRMZM2G013956 or AC210173.4_FG005 or GRMZM2G013956 or GRMZM2G057086 or GRMZM2G013956 or GRMZM2G012391 or GRMZM2G013956 or GRMZM2G167986 or GRMZM2G013956 or GRMZM2G013082 or GRMZM2G013956 or GRMZM2G070109 or GRMZM2G013956 or GRMZM2G350020 or GRMZM2G431288 or GRMZM2G013357 or GRMZM2G431288 or GRMZM2G078373 or GRMZM2G431288 or GRMZM2G015542 or GRMZM2G431288 or AC210173.4_FG005 or GRMZM2G431288 or GRMZM2G057086 or GRMZM2G431288 or GRMZM2G012391 or GRMZM2G431288 or GRMZM2G167986 or GRMZM2G431288 or GRMZM2G013082 or GRMZM2G431288 or GRMZM2G070109 or GRMZM2G431288 or GRMZM2G350020 or GRMZM2G013357 or GRMZM2G078373 or GRMZM2G013357 or GRMZM2G015542 or GRMZM2G013357 or AC210173.4_FG005 or GRMZM2G013357 or GRMZM2G057086 or GRMZM2G013357 or GRMZM2G012391 or GRMZM2G013357 or GRMZM2G167986 or GRMZM2G013357 or GRMZM2G013082 or GRMZM2G013357 or GRMZM2G070109 or GRMZM2G013357 or GRMZM2G350020 or GRMZM2G078373 or GRMZM2G015542 or GRMZM2G078373 or AC210173.4_FG005 or GRMZM2G078373 or GRMZM2G057086 or GRMZM2G078373 or GRMZM2G012391 or GRMZM2G078373 or GRMZM2G167986 or GRMZM2G078373 or GRMZM2G013082 or GRMZM2G078373 or GRMZM2G070109 or GRMZM2G078373 or GRMZM2G350020 or GRMZM2G015542 or AC210173.4_FG005 or GRMZM2G015542 or GRMZM2G057086 or GRMZM2G015542 or GRMZM2G012391 or GRMZM2G015542 or GRMZM2G167986 or GRMZM2G015542 or GRMZM2G013082 or GRMZM2G015542 or GRMZM2G070109 or GRMZM2G015542 or GRMZM2G350020 or AC210173.4_FG005 or GRMZM2G057086 or AC210173.4_FG005 or GRMZM2G012391 or AC210173.4_FG005 or GRMZM2G167986 or AC210173.4_FG005 or GRMZM2G013082 or AC210173.4_FG005 or GRMZM2G070109 or AC210173.4_FG005 or GRMZM2G350020 or GRMZM2G057086 or GRMZM2G012391 or GRMZM2G057086 or GRMZM2G167986 or GRMZM2G057086 or GRMZM2G013082 or GRMZM2G057086 or GRMZM2G070109 or GRMZM2G057086 or GRMZM2G350020 or GRMZM2G012391 or GRMZM2G167986 or GRMZM2G012391 or GRMZM2G013082 or GRMZM2G012391 or GRMZM2G070109 or GRMZM2G012391 or GRMZM2G350020 or GRMZM2G167986 or GRMZM2G013082 or GRMZM2G167986 or GRMZM2G070109 or GRMZM2G167986 or GRMZM2G350020 or GRMZM2G013082 or GRMZM2G070109 or GRMZM2G013082 or GRMZM2G350020 or GRMZM2G070109 or GRMZM2G350020 or GRMZM5G849107 | -
beta-carotene,NADH oxygen 3-oxidoreductase | NADH + H+ + Oxygen + Beta-Carotene → Beta-Cryptoxanthin + H2O + NAD | q | - | GRMZM2G454425 | -
beta-cryptoxanthin,NADH oxygen 3'-oxidoreductase | NADH + H+ + Oxygen + Beta-Cryptoxanthin → H2O + NAD + Zeaxanthin | q | - | GRMZM2G454425 | -
zeaxanthin,NADH oxygen oxidoreductase | Zeaxanthin + NADH + H+ + Oxygen → Antheraxanthin + H2O + NAD | q | - | GRMZM5G848550 or GRMZM2G127139 | -
violaxanthin ascorbate oxidoreductase | H2O + Dehydroascorbate + Antheraxanthin → Ascorbate + Violaxanthin | q | - | GRMZM2G027219 | -
violaxanthin-neoxanthin isomerase (epoxide-opening) | Violaxanthin → Neoxanthin | q | - | GRMZM2G121747 | -
rxn04758 | Neoxanthin → 9'-Cis-Neoxanthin | q | - | - | -
9'-cis-Neoxanthin 9-cis-epoxycarotenoid dioxygenase | Oxygen + 9'-Cis-Neoxanthin → C25-Allenic-Apo-Aldehyde + Xanthoxin | q | - | GRMZM2G446858 or GRMZM2G164967 or GRMZM2G446858 or wc1 or GRMZM2G446858 or GRMZM2G417954 or GRMZM2G446858 or GRMZM2G330848 or GRMZM2G446858 or GRMZM5G838285 or GRMZM2G446858 or GRMZM5G858784 or GRMZM2G446858 or GRMZM2G158657 or GRMZM2G446858 or GRMZM2G408158 or GRMZM2G446858 or AC194863.3_FGP006 or GRMZM2G446858 or GRMZM2G407181 or GRMZM2G446858 or vp14 or GRMZM2G164967 or wc1 or GRMZM2G164967 or GRMZM2G417954 or GRMZM2G164967 or GRMZM2G330848 or GRMZM2G164967 or GRMZM5G838285 or GRMZM2G164967 or GRMZM5G858784 or GRMZM2G164967 or GRMZM2G158657 or GRMZM2G164967 or GRMZM2G408158 or GRMZM2G164967 or AC194863.3_FGP006 or GRMZM2G164967 or GRMZM2G407181 or GRMZM2G164967 or vp14 or wc1 or GRMZM2G417954 or wc1 or GRMZM2G330848 or wc1 or GRMZM5G838285 or wc1 or GRMZM5G858784 or wc1 or GRMZM2G158657 or wc1 or GRMZM2G408158 or wc1 or AC194863.3_FGP006 or wc1 or GRMZM2G407181 or wc1 or vp14 or GRMZM2G417954 or GRMZM2G330848 or GRMZM2G417954 or GRMZM5G838285 or GRMZM2G417954 or GRMZM5G858784 or GRMZM2G417954 or GRMZM2G158657 or GRMZM2G417954 or GRMZM2G408158 or GRMZM2G417954 or AC194863.3_FGP006 or GRMZM2G417954 or GRMZM2G407181 or GRMZM2G417954 or vp14 or GRMZM2G330848 or GRMZM5G838285 or GRMZM2G330848 or GRMZM5G858784 or GRMZM2G330848 or GRMZM2G158657 or GRMZM2G330848 or GRMZM2G408158 or GRMZM2G330848 or AC194863.3_FGP006 or GRMZM2G330848 or GRMZM2G407181 or GRMZM2G330848 or vp14 or GRMZM5G838285 or GRMZM5G858784 or GRMZM5G838285 or GRMZM2G158657 or GRMZM5G838285 or GRMZM2G408158 or GRMZM5G838285 or AC194863.3_FGP006 or GRMZM5G838285 or GRMZM2G407181 or GRMZM5G838285 or vp14 or GRMZM5G858784 or GRMZM2G158657 or GRMZM5G858784 or GRMZM2G408158 or GRMZM5G858784 or AC194863.3_FGP006 or GRMZM5G858784 or GRMZM2G407181 or GRMZM5G858784 or vp14 or GRMZM2G158657 or GRMZM2G408158 or GRMZM2G158657 or AC194863.3_FGP006 or GRMZM2G158657 or GRMZM2G407181 or GRMZM2G158657 or vp14 or GRMZM2G408158 or AC194863.3_FGP006 or GRMZM2G408158 or GRMZM2G407181 or GRMZM2G408158 or vp14 or AC194863.3_FGP006 or GRMZM2G407181 or AC194863.3_FGP006 or vp14 or GRMZM2G407181 or vp14 | -

Subsystem: Carotenoid biosynthesis